Lactobacillus plantarum strain TISTR875 (Tjmoutinho/Lactobacillus): D-Glutamine and D-glutamate metabolism
Organism: Lactiplantibacillus plantarum
3 reactions and 3 genes.
The model file names no subsystems; reactions are grouped by the subsystem or pathway that their identifiers have in BiGG, VMH, KEGG or MetaCyc, so a group may be only a fragment of its pathway.

1. glutamate racemase, EC 5.1.1.3
   L-Glutamate <=> D-Glutamate  (cytosol)
   Genes: 1590_._348_._peg_._2011 or 1590_._348_._peg_._2795

2. UDP-N-acetylmuramoyl-L-alanine:D-glutamate ligase(ADP-forming), EC 6.3.2.9
   ATP + D-Glutamate + UDP-N-acetylmuramoyl-L-alanine => ADP + Phosphate + H+ + UDP-N-acetylmuramoyl-L-alanyl-D-glutamate  (cytosol)
   Genes: 1590_._348_._peg_._2805

3. UDP-N-acetylmuramate:L-alanine ligase (ADP-forming), EC 6.3.2.8
   ATP + L-Alanine + UDP-MurNAc => ADP + Phosphate + H+ + UDP-N-acetylmuramoyl-L-alanine  (cytosol)